Glutathione metabolism in Escherichia coli 174750
Subsystem of AGORA2 Escherichia coli 174750, a genome-scale metabolic model of Escherichia coli 174750, version 2.01. It holds 11 reactions and 24 genes.

- L-cysteinylglycine + H2O -> L-cysteine + Glycine in the cytosol. Alanyl Aminopeptidase (Cys-Gly) (EC 3.4.11.1, 3.4.11.2, 3.4.11.23, 3.4.13.-, 3.4.13.18), encoded by (WP_001018194.1 or EC174750_RS21055) or EC174750_RS00845 or EC174750_RS10665 or EC174750_RS17550 or EC174750_RS20710 or EC174750_RS18235 or (WP_000133591.1 or EC174750_RS09670) or (EC174750_RS00420 or EC174750_RS18235).
- ATP + L-cysteine + L-glutamate -> ADP + gamma-L-Glutamyl-L-cysteine + H+ + phosphate in the cytosol. Gamma-Glutamylcysteine Synthetase (EC 6.3.2.2), encoded by WP_000611804.1 or WP_001130654.1 or EC174750_RS08830.
- ATP + gamma-L-Glutamyl-L-cysteine + Glycine -> ADP + Reduced glutathione + H+ + phosphate in the cytosol. Glutathione Synthetase (EC 6.3.2.3), encoded by EC174750_RS07600 or WP_000593273.1.
- 15(S)-HPETE(1-) + 2 Reduced glutathione <-> Oxidized glutathione + H2O + (15S)-15-Hydroxy-5,8,11-cis-13-trans-eicosatetraenoate in the cytosol. Glutathione: 15-HPETE oxidoreductase, encoded by EC174750_RS14090 or WP_004016206.1.
- 2 Reduced glutathione + NADP+ <-> Oxidized glutathione + H+ + NADPH in the cytosol. glutathione disulfide reductase (EC 1.8.1.7), encoded by WP_000160808.1 or EC174750_RS04585.
- 2 Reduced glutathione + Hydrogen peroxide -> Oxidized glutathione + 2 H2O in the cytosol. Glutathione Peroxidase (EC 1.11.1.9), encoded by (EC174750_RS14090 or WP_004016206.1) or (EC174750_RS14090 or WP_004016206.1).
- 5-oxoprolinate + ATP + 2 H2O -> ADP + L-glutamate + H+ + phosphate in the cytosol. 5-Oxoproline Amidohydrolase (ATP-Hydrolysing) (Ir) (EC 3.5.2.9), encoded by EC174750_RS07650 or WP_000105566.1.
- L-3-Cyanoalanine + L-glutamate + H+ <-> gamma-Glutamyl-beta-cyanoalanine + H2O in the cytosol. (5-Glutamyl)-peptide:amino-acid 5-glutamyltransferase (EC 2.3.2.2), encoded by WP_000595071.1 or EC174750_RS04975.
- L-3-Cyanoalanine + L-glutamate + 2 H+ -> gamma-Glutamyl-3-aminopropiononitrile + CO2 + H2O in the cytosol. (5-Glutamyl)-peptide:amino-acid 5-glutamyltransferase (EC 2.3.2.2), encoded by WP_000595071.1 or EC174750_RS04975.
- L-cysteinylglycine + L-glutamate -> Reduced glutathione + H2O in the cytosol. Gamma-glutamyltransferase (EC 2.3.2.2), encoded by EC174750_RS04975 or WP_000595071.1.
- N1,N8-Bis(glutathionyl)spermidine + Hydroperoxide <-> H2O + ROH + Trypanothione disulfide in the cytosol. trypanothione:hydroperoxide oxidoreductase, encoded by WP_001068682.1.